One subsystem of Results_151015_negative_control_0.25_iMM904_NADcorrected_1127_FTHFLm_g_m_n_c (tlawrence3/Tasmanian-Devil), a genome-scale metabolic model of Saccharomyces cerevisiae S288C: 8 reactions and 4 genes.
The model file names no subsystems; reactions are grouped by the subsystem or pathway that their identifiers have in BiGG, VMH, KEGG or MetaCyc, so a group may be only a fragment of its pathway.

- CO2 [cytosol] ⇌ CO2 [vacuole]. CO2 vacuolar transport, no gene assigned.
- Glycogen [cytosol] → Glycogen [vacuole]. Glycogen vacuolar  transport  via autophagy, no gene assigned.
- D_Glucose [cytosol] ⇌ D_Glucose [vacuole]. Glucose transport  vacuolar, no gene assigned.
- phosphatidylethanolamine yeast specific [cytosol] ⇌ phosphatidylethanolamine yeast specific [vacuole]. Phosphatidylethanolamine vacuolar transport  yeast specific, no gene assigned.
- phosphatidylserine yeast specific [cytosol] ⇌ phosphatidylserine yeast specific [vacuole]. Phosphatidylserine vacuolar transport  yeast specific, no gene assigned.
- Trehalose [cytosol] ⇌ Trehalose [vacuole]. Trehalose vacuolar transport via proton symport, no gene assigned.
- L_Tyrosine [cytosol] → L_Tyrosine [vacuole]. L tyrosine transport in via proton antiport  vacuolar, encoded by VBA2 or AVT1.
- L_Tyrosine [vacuole] → L_Tyrosine [cytosol]. L tyrosine transport out via proton symport  vacuolar, encoded by AVT3 or AVT4.

Genes: VBA2, AVT1, AVT3, AVT4

Subsystem: Transport, Vacuolar